MicrobacteriumCGR1_model (morganerobert/MEMOTE-scores-Microbacterium-sp.CGR1-Acidithiobacillus-ferroxidans): Threonine and Lysine Metabolism
Organism: an organism or community that the file does not name
13 reactions and 14 genes.
The model file names no subsystems; reactions are grouped by the subsystem or pathway that their identifiers have in BiGG, VMH, KEGG or MetaCyc, so a group may be only a fragment of its pathway.

- L-Aspartate + ATP ⇌ 4-Phospho-L-aspartate + ADP in the cytosol. Aspartate kinase (EC 2.7.2.4), encoded by AKG07_08100 or AKG07_08100.
- L-Aspartate 4-semialdehyde + NADP+ + Phosphate ⇌ 4-Phospho-L-aspartate + H+ + NADPH in the cytosol. Aspartate-semialdehyde dehydrogenase (EC 1.2.1.11), encoded by AKG07_08095 or AKG07_08095.
- L-Homoserine + NADP+ ⇌ L-Aspartate 4-semialdehyde + H+ + NADPH in the cytosol. Homoserine dehydrogenase (NADPH) (EC 1.1.1.3), encoded by AKG07_02105 or AKG07_02105.
- L-Aspartate 4-semialdehyde + Pyruvate → 2,3-Dihydrodipicolinate + 2 H2O + H+ in the cytosol. Dihydrodipicolinate synthase, encoded by AKG07_02590 or AKG07_02590.
- 2,3-Dihydrodipicolinate + H+ + NADPH → NADP+ + 2,3,4,5-Tetrahydrodipicolinate in the cytosol. Dihydrodipicolinate reductase (NADPH) (EC 1.3.1.26), encoded by AKG07_02545 or AKG07_02545.
- H2O + Succinyl-CoA + 2,3,4,5-Tetrahydrodipicolinate → CoA + N-Succinyl-2-L-amino-6-oxoheptanedioate in the cytosol. Tetrahydrodipicolinate succinylase (EC 2.3.1.117), encoded by AKG07_01120 or AKG07_01120.
- 2-Oxoglutarate + N-Succinyl-LL-2,6-diaminoheptanedioate ⇌ L-Glutamate + N-Succinyl-2-L-amino-6-oxoheptanedioate in the cytosol. Succinyldiaminopimelate transaminase (EC 2.6.1.17), encoded by AKG07_01290 or AKG07_06525.
- ATP + L-Homoserine → ADP + H+ + O-Phospho-L-homoserine in the cytosol. Homoserine kinase (EC 2.7.1.39), encoded by AKG07_02110 or AKG07_02110.
- H2O + O-Phospho-L-homoserine → Phosphate + L-Threonine in the cytosol. Threonine synthase (EC 4.2.3.1), encoded by AKG07_16210.
- H2O + N-Succinyl-LL-2,6-diaminoheptanedioate → LL-2,6-Diaminoheptanedioate + Succinate in the cytosol. Succinyl-diaminopimelate desuccinylase (EC 3.5.1.18), encoded by AKG07_01125 or AKG07_01125.
- LL-2,6-Diaminoheptanedioate ⇌ Meso-2,6-Diaminoheptanedioate in the cytosol. Diaminopimelate epimerase (EC 5.1.1.7), encoded by AKG07_02660 or AKG07_02660.
- Meso-2,6-Diaminoheptanedioate + H+ → CO2 + L-Lysine in the cytosol. Diaminopimelate decarboxylase (EC 4.1.1.20), encoded by AKG07_02100 or AKG07_02100.
- H+ + L-Lysine → 1,5-Diaminopentane + CO2 in the cytosol. Lysine decarboxylase (EC 4.1.1.18), encoded by AKG07_04960.

Genes: AKG07_08095, AKG07_08100, AKG07_02100, AKG07_02660, AKG07_02545, AKG07_02590, AKG07_02105, AKG07_02110, AKG07_04960, AKG07_01125, AKG07_01290, AKG07_06525, AKG07_01120, AKG07_16210